One subsystem of 698951.3 (emmamglass/Gardnerella_Pangenome), a genome-scale metabolic model of Gardnerella vaginalis 75712: 36 reactions and 5 genes.
The model file names no subsystems; reactions are grouped by the subsystem or pathway that their identifiers have in BiGG, VMH, KEGG or MetaCyc, so a group may be only a fragment of its pathway.
The model names genes by KEGG entries, such as gvg:HMPREF0421_20805. These are probably homologs, not this organism's own genes.

reaction | equation | compartment | EC | gene rule | PMID
Acyl-Coenzyme A Ligase | Palmitate + ATP + CoA → Palmitoyl-CoA + PPi + AMP + H+ | cytosol | 6.2.1.3 | gvg:HMPREF0421_20805 or gvg:HMPREF0421_20952 or gvh:HMPREF9231_0834 | -
3-Oxo-Dodecanoyl-[Acyl-Carrier Protein] Reductase | D-3-Hydroxydodecanoyl-[acp] + NADP ⇌ 3-oxododecanoyl-acp + NADPH | cytosol | 1.1.1.100, 2.3.1.85, 2.3.1.86 | gvg:HMPREF0421_21228 | -
3-oxo-dodecanoyl-[acyl-carrier protein] synthase | Decanoyl-ACP + Malonyl-acyl-carrierprotein- ⇌ CO2 + 3-oxododecanoyl-acp + ACP | cytosol | 2.3.1.179, 2.3.1.180, 2.3.1.41 | gvg:HMPREF0421_21228 | -
3-oxoacyl-[acyl-carrier-protein] synthase | Myristoyl-ACP + Malonyl-acyl-carrierprotein- ⇌ 3-oxohexadecanoyl-acp + ACP + CO2 | cytosol | 2.3.1.179, 2.3.1.180, 2.3.1.41 | gvg:HMPREF0421_21228 | -
(3R)-3-Hydroxypalmitoyl-[acyl-carrier-protein]:NADP+ oxidoreductase | R-3-hydroxypalmitoyl-acyl-carrierprotein- + NADP + 2 H+ ⇌ NADPH + 3-oxohexadecanoyl-acp | cytosol | 1.1.1.100, 2.3.1.85, 2.3.1.86 | gvg:HMPREF0421_21228 | -
Acetoacetyl-[Acyl-Carrier Protein] Synthase | Acetyl-ACP + Malonyl-acyl-carrierprotein- ⇌ Acetoacetyl-ACP + CO2 + ACP | cytosol | 2.3.1.179, 2.3.1.180, 2.3.1.41 | gvg:HMPREF0421_21228 | -
(3R)-3-Hydroxybutanoyl-[acyl-carrier protein]:NADP+ oxidoreductase | (R)-3-Hydroxybutanoyl-[acyl-carrier protein] + NADP ⇌ NADPH + Acetoacetyl-ACP | cytosol | 1.1.1.100, 2.3.1.85, 2.3.1.86 | gvg:HMPREF0421_21228 | -
3-Oxoacyl-[Acyl-Carrier-Protein] Synthase Homolog | hexadecanoyl-acp + H+ + Malonyl-acyl-carrierprotein- ⇌ 3-Oxostearoyl-[acp] + CO2 + ACP | cytosol | 2.3.1.-, 2.3.1.179, 2.3.1.41 | gvg:HMPREF0421_21228 | -
Beta-Ketoacyl-Acp Synthetase | Dodecanoyl-ACP + Malonyl-acyl-carrierprotein- ⇌ CO2 + 3-oxotetradecanoyl-acp + ACP | cytosol | 2.3.1.179, 2.3.1.180, 2.3.1.41 | gvg:HMPREF0421_21228 | -
3-Oxo-Meristoyl-[Acyl-Carrier Protein] Reductase | HMA + NADP ⇌ 3-oxotetradecanoyl-acp + NADPH | cytosol | 1.1.1.100, 2.3.1.85, 2.3.1.86 | gvg:HMPREF0421_21228 | -
FabD | Malonyl-CoA + H+ + ACP ⇌ CoA + Malonyl-acyl-carrierprotein- | cytosol | 2.3.1.39, 2.3.1.85, 2.3.1.86 | gvg:HMPREF0421_21228 | -
3-oxo-decanoyl-[acyl-carrier protein] synthase | Octanoyl-ACP + Malonyl-acyl-carrierprotein- ⇌ 3-oxodecanoyl-acp + CO2 + ACP | cytosol | 2.3.1.179, 2.3.1.180, 2.3.1.41 | gvg:HMPREF0421_21228 | -
(3R)-3-Hydroxydecanoyl-[acyl-carrier-protein]:NADP+ oxidoreductase | (R)-3-Hydroxydecanoyl-[acyl-carrier protein] + NADP ⇌ NADPH + H+ + 3-oxodecanoyl-acp | cytosol | 1.1.1.100, 2.3.1.85, 2.3.1.86 | gvg:HMPREF0421_21228 | -
3-oxoacyl-[acyl-carrier-protein] synthase III, beta-ketoacyl-ACP synthase III / 3-ketoacyl-acyl carrier protein synthase III (KAS III) | Acetyl-CoA + ACP ⇌ CoA + Acetyl-ACP | cytosol | 2.3.1.179, 2.3.1.180, 2.3.1.38 | gvg:HMPREF0421_21228 | -
3-oxo-hexanoyl-[acyl-carrier protein] synthase | Butyryl-ACP + Malonyl-acyl-carrierprotein- ⇌ 3-Oxohexanoyl-[acp] + CO2 + ACP | cytosol | 2.3.1.179, 2.3.1.180, 2.3.1.41 | gvg:HMPREF0421_21228 | -
3-Hydroxyhexanoyl-[Acyl-Carrier Protein] Reductase | NADP + D-3-Hydroxyhexanoyl-[acp] ⇌ NADPH + 3-Oxohexanoyl-[acp] | cytosol | 1.1.1.100, 2.3.1.85, 2.3.1.86 | gvg:HMPREF0421_21228 | -
3-oxo-octanoyl-[acyl-carrier protein] synthase | H+ + Hexanoyl-ACP + Malonyl-acyl-carrierprotein- ⇌ CO2 + 3-oxooctanoyl-acp + ACP | cytosol | 2.3.1.179, 2.3.1.180, 2.3.1.41 | gvg:HMPREF0421_21228 | -
(3R)-3-Hydroxyoctanoyl-[acyl-carrier-protein]:NADP+ oxidoreductase | (R)-3-Hydroxyoctanoyl-[acyl-carrier protein] + NADP ⇌ 3-oxooctanoyl-acp + NADPH + H+ | cytosol | 1.1.1.100, 2.3.1.85, 2.3.1.86 | gvg:HMPREF0421_21228 | -
3-oxoacyl-[acyl-carrier-protein] reductase | NADPH + H+ + 3-Oxostearoyl-[acp] ⇌ NADP + 3-Hydroxystearoyl-[acp] | cytosol | 1.1.1.100 | gvg:HMPREF0421_21228 | -
3-Hydroxyacyl-Thioester Dehydratase | 3-Hydroxystearoyl-[acp] ⇌ (2E)-Octadecenoyl-[acp] + H2O | cytosol | 4.2.1.- | gvg:HMPREF0421_21228 | -
Trans-Octadec-2-Enoyl-[Acyl-Carrier-Protein] Reductase | Stearoyl-[acyl-carrier protein] + NAD ⇌ NADH + H+ + (2E)-Octadecenoyl-[acp] | cytosol | 1.3.1.-, 1.3.1.9 | gvg:HMPREF0421_21228 | -
Trans Dodec-2-Enoyl-[Acp] Reductase | Dodecanoyl-ACP + NAD ⇌ (2E)-Dodecenoyl-[acp] + NADH + 2 H+ | cytosol | 1.3.1.9, 2.3.1.86 | gvg:HMPREF0421_21228 | -
Fatty-Acid Synthase | D-3-Hydroxydodecanoyl-[acp] ⇌ H2O + (2E)-Dodecenoyl-[acp] | cytosol | 2.3.1.85, 2.3.1.86, 4.2.1.58 | gvg:HMPREF0421_21228 | -
2enoyl-acp reductase (c10:0) | Decanoyl-ACP + NAD ⇌ (2E)-Decenoyl-[acp] + NADH + 2 H+ | cytosol | 1.3.1.9, 2.3.1.86 | gvg:HMPREF0421_21228 | -
Fatty-Acid Synthase | (R)-3-Hydroxydecanoyl-[acyl-carrier protein] ⇌ H2O + H+ + (2E)-Decenoyl-[acp] | cytosol | 2.3.1.85, 2.3.1.86, 4.2.1.58 | gvg:HMPREF0421_21228 | -
Fatty-Acid Synthase | (R)-3-Hydroxyoctanoyl-[acyl-carrier protein] ⇌ (2E)-Octenoyl-[acp] + H2O | cytosol | 2.3.1.85, 2.3.1.86, 4.2.1.58 | gvg:HMPREF0421_21228 | -
Trans Oct-2-Enoyl-[Acp] Reductase | Octanoyl-ACP + NAD ⇌ NADH + H+ + (2E)-Octenoyl-[acp] | cytosol | 1.3.1.9, 2.3.1.86 | gvg:HMPREF0421_21228 | -
Fatty-Acid Synthase | HMA ⇌ (2E)-Tetradecenoyl-[acp] + H2O | cytosol | 2.3.1.85, 2.3.1.86, 4.2.1.59 | gvg:HMPREF0421_21228 | -
C-acyltransferase(decarboxylating, oxoacyl- and enoyl-reducing) | NAD + Myristoyl-ACP ⇌ NADH + 2 H+ + (2E)-Tetradecenoyl-[acp] | cytosol | 1.3.1.9, 2.3.1.86 | gvg:HMPREF0421_21228 | -
2enoyl-acp reductase (c16:0) | NAD + hexadecanoyl-acp ⇌ (2E)-Hexadecenoyl-[acp] + NADH + H+ | cytosol | 1.3.1.9, 2.3.1.86 | gvg:HMPREF0421_21228 | -
Fatty-Acid Synthase | 2 H+ + R-3-hydroxypalmitoyl-acyl-carrierprotein- ⇌ H2O + (2E)-Hexadecenoyl-[acp] | cytosol | 2.3.1.85, 2.3.1.86, 4.2.1.61 | gvg:HMPREF0421_21228 | -
Trans Hex-2-Enoyl-[Acp]-Reductase | Hexanoyl-ACP + NAD ⇌ (2E)-Hexenoyl-[acp] + NADH + H+ | cytosol | 1.3.1.9, 2.3.1.86 | gvg:HMPREF0421_21228 | -
Fatty-Acid Synthase | D-3-Hydroxyhexanoyl-[acp] ⇌ H2O + (2E)-Hexenoyl-[acp] | cytosol | 2.3.1.85, 2.3.1.86, 4.2.1.58 | gvg:HMPREF0421_21228 | -
2enoyl-acp reductase (c4:0) | Butyryl-ACP + NAD ⇌ But-2-enoyl-[acyl-carrier protein] + NADH + 2 H+ | cytosol | 1.3.1.9, 2.3.1.86 | gvg:HMPREF0421_21228 | -
Crotonoyl-[Acyl-Carrier-Protein] Hydratase | (R)-3-Hydroxybutanoyl-[acyl-carrier protein] ⇌ H2O + But-2-enoyl-[acyl-carrier protein] | cytosol | 4.2.1.58 | gvg:HMPREF0421_21228 | -
ACCOACr | ATP + Acetyl-CoA + H2CO3 → ADP + Phosphate + H+ + Malonyl-CoA | cytosol | 6.4.1.2 | gvg:HMPREF0421_21230 | -

Genes: gvg:HMPREF0421_20805, gvg:HMPREF0421_20952, gvh:HMPREF9231_0834, gvg:HMPREF0421_21228, gvg:HMPREF0421_21230

Subsystem: Fatty acid biosynthesis